One subsystem of AGORA 1.03 Bacteroides graminisolvens DSM 19988, a genome-scale metabolic model of Bacteroides graminisolvens DSM 19988: 16 reactions and 23 genes.

1. arabinose-5-phosphate isomerase, EC 5.3.1.13
   D-ribulose 5-phosphate(2-) <-> D-Arabinose 5-phosphate  (cytosol)
   Genes: g.207058.CDS.118 or g.207058.CDS.578

2. altronate hydrolase, EC 4.2.1.7
   D-Altronate -> 2-Dehydro-3-deoxy-D-gluconate + H2O  (cytosol)
   Genes: g.207058.CDS.2145

3. 2-dehydro-3-deoxygluconokinase, EC 2.7.1.178, 2.7.1.45
   2-Dehydro-3-deoxy-D-gluconate + ATP -> 2-Dehydro-3-deoxy-D-gluconate 6-phosphate + ADP + H+  (cytosol)
   Genes: g.207058.CDS.2320

4. L-arabinose isomerase, EC 5.3.1.4, 5.3.1.5
   L-arabinose <-> L-Ribulose  (cytosol)
   Genes: g.207058.CDS.2214 or g.207058.CDS.2062

5. D ribose aldose ketose isomerase
   D-ribose <-> D-ribulose  (cytosol)
   Genes: g.207058.CDS.1907

6. glucuronate isomerase (D-glucuronate), EC 5.3.1.12
   D-glucuronate <-> D-Fructuronate  (cytosol)
   Genes: g.207058.CDS.591

7. Mannonate oxidoreductase, EC 1.1.1.57
   D-Mannonate + NAD+ <-> D-Fructuronate + H+ + NADH  (cytosol)
   Genes: g.207058.CDS.514

8. glucuronate isomerase (D-galacturonate), EC 5.3.1.12
   D-Galacturonate <-> D-Tagaturonate  (cytosol)
   Genes: g.207058.CDS.591

9. tagaturonate reductase, EC 1.1.1.58
   D-Altronate + NAD+ <-> H+ + NADH + D-Tagaturonate  (cytosol)
   Genes: g.207058.CDS.100

10. lacaldehyde reductase (R-propane-1,2-diol forming), EC 1.1.1.77
   H+ + (R)-lactaldehyde + NADH <-> (R)-propane-1,2-diol + NAD+  (cytosol)
   Genes: g.207058.CDS.2203

11. D-mannonate hydrolyase, EC 4.2.1.8
   D-Mannonate -> 2-Dehydro-3-deoxy-D-gluconate + H2O  (cytosol)
   Genes: g.207058.CDS.607 or g.207058.CDS.2147

12. L-ribulose-5-phosphate 3-epimerase
   L-Ribulose 5-phosphate <-> L-Xylulose 5-phosphate  (cytosol)
   Genes: g.207058.CDS.1034 or g.207058.CDS.2473 or g.207058.CDS.2805

13. L-ribulose-phosphate 4-epimerase, EC 5.1.3.4
   L-Ribulose 5-phosphate <-> D-xylulose 5-phosphate(2-)  (cytosol)
   Genes: g.207058.CDS.2182 or g.207058.CDS.225

14. Rhamnulokinase
   ATP + L-xylulose <-> ADP + H+ + L-Xylulose 1-phosphate  (cytosol)
   Genes: g.207058.CDS.399

15. UDPglucoseNAD+ oxidoreductase
   H2O + 2 NAD+ + UDPglucose <-> 3 H+ + 2 NADH + UDP-D-glucuronate  (cytosol)
   Genes: g.207058.CDS.1706 or g.207058.CDS.1036

16. xylose isomerase, EC 5.3.1.5
   aldehydo-D-xylose <-> D-xylulose  (cytosol)
   Genes: g.207058.CDS.1483 or g.207058.CDS.1992

Subsystem: Pentose and glucuronate interconversions